Amino sugar and nucleotide sugar metabolism in Homo sapiens
Subsystem of ecModel_batch (SysBioChalmers/EnzymeConstrained_humanModels), a genome-scale metabolic model of Homo sapiens. It holds 45 reactions and 27 genes.

reaction | equation | compartment | EC | gene rule | PMID
HMR_7696 | dTTP + glucose-1-phosphate + H+ => dTDP-glucose + PPi | cytosol | - | - | -
HMR_7697No1: (No1) | dTDP-glucose [cytosol] + 5.6689e-05 prot_O95455 [extracellular] => 4,6-dideoxy-4-oxo-dTDP-D-glucose [cytosol] + H2O [cytosol] | several | - | TGDS | -
HMR_8375 | chitin-component + H2O => N-acetylglucosamine | cytosol | 3.2.1.14 | MANSC1 | -
HMR_4524No1: (No1) | ATP [cytosol] + N-acetylglucosamine [cytosol] + 0.00017514 prot_Q9UJ70 [extracellular] => ADP [cytosol] + H+ [cytosol] + N-acetylglucosamine-6-phosphate [cytosol] | several | - | NAGK | -
arm_HMR_4629: (arm) | H2O + N-acetylglucosamine-6-phosphate => pmet_HMR_4629 | cytosol | - | AMDHD2 or CEMP1 | -
HMR_4629No1: (No1) | pmet_HMR_4629 [cytosol] + 1.0643e-07 prot_Q9Y303 [extracellular] => acetate [cytosol] + glucosamine-6-phosphate [cytosol] | several | - | AMDHD2 | -
arm_HMR_4299: (arm) | glucosamine-6-phosphate + H2O => pmet_HMR_4299 | cytosol | - | GNPDA1 or GNPDA2 | -
HMR_4299No1: (No1) | pmet_HMR_4299 [cytosol] + 1.0684e-06 prot_P46926 [extracellular] => fructose-6-phosphate [cytosol] + H+ [cytosol] + NH3 [cytosol] | several | - | GNPDA1 | -
arm_HMR_4300: (arm) | fructose-6-phosphate + glutamine => pmet_HMR_4300 | cytosol | - | GFPT2 or GFPT1 | -
HMR_4300No1: (No1) | pmet_HMR_4300 [cytosol] + 7.8247e-06 prot_O94808 [extracellular] => glucosamine-6-phosphate [cytosol] + glutamate [cytosol] | several | - | GFPT2 | -
HMR_4628No1: (No1) | acetyl-CoA [cytosol] + glucosamine-6-phosphate [cytosol] + 1.2569e-05 prot_Q96EK6 [extracellular] => CoA [cytosol] + H+ [cytosol] + N-acetylglucosamine-6-phosphate [cytosol] | several | - | GNPNAT1 | -
HMR_4631No1: (No1) | N-acetylglucosamine-6-phosphate [cytosol] + 9.4482e-05 prot_O95394 [extracellular] => N-acetylglucosamine-1-phosphate [cytosol] | several | - | PGM3 | -
arm_HMR_4158: (arm) | H+ + N-acetylglucosamine-1-phosphate + UTP => pmet_HMR_4158 | cytosol | - | UAP1 or UAP1L1 | -
HMR_4158No1: (No1) | pmet_HMR_4158 [cytosol] + 7.8691e-05 prot_Q16222 [extracellular] => PPi [cytosol] + UDP-N-acetylglucosamine [cytosol] | several | - | UAP1 | -
HMR_4526No1: (No1) | H2O [cytosol] + UDP-N-acetylglucosamine [cytosol] + 8.0128e-05 prot_Q9Y223 [extracellular] => H+ [cytosol] + N-acetyl-D-mannosamine [cytosol] + UDP [cytosol] | several | - | GNE | -
HMR_4527No1: (No1) | N-acetyl-D-mannosamine [cytosol] + 5.4771e-06 prot_P51606 [extracellular] => N-acetylglucosamine [cytosol] | several | - | RENBP | -
HMR_4527_REVNo1: (reversible) (No1) | N-acetylglucosamine [cytosol] + 5.4771e-06 prot_P51606 [extracellular] => N-acetyl-D-mannosamine [cytosol] | several | - | RENBP | -
HMR_4528No1: (No1) | ATP [cytosol] + N-acetyl-D-mannosamine [cytosol] + 8.0128e-05 prot_Q9Y223 [extracellular] => ADP [cytosol] + H+ [cytosol] + N-acetylmannosamine-6-phosphate [cytosol] | several | - | GNE | -
HMR_4529No1: (No1) | H2O [cytosol] + N-acetylmannosamine-6-phosphate [cytosol] + PEP [cytosol] + 0.00021204 prot_Q9NR45 [extracellular] => N-acetylneuraminate-9-phosphate [cytosol] + Pi [cytosol] | several | - | NANS | -
HMR_4530No1: (No1) | H2O [cytosol] + N-acetylneuraminate-9-phosphate [cytosol] + 2.8607e-07 prot_Q8TBE9 [extracellular] => N-acetylneuraminate [cytosol] + Pi [cytosol] | several | - | NANP | -
HMR_8377No1: (No1) | CTP [cytosol] + N-acetylneuraminate [cytosol] + 7.1408e-05 prot_Q8NFW8 [extracellular] => CMP-N-acetylneuraminate [cytosol] + PPi [cytosol] | several | - | CMAS | -
HMR_8373_REVNo1: (reversible) (No1) | N-acetylneuraminate [cytosol] + 1.7361e-05 prot_Q9BXD5 [extracellular] => N-acetyl-D-mannosamine [cytosol] + pyruvate [cytosol] | several | - | NPL | -
HMR_8373No1: (No1) | N-acetyl-D-mannosamine [cytosol] + pyruvate [cytosol] + 2.5253e-05 prot_Q9BXD5 [extracellular] => N-acetylneuraminate [cytosol] | several | - | NPL | -
HMR_4159_REVNo1: (reversible) (No1) | UDP-N-acetylglucosamine [cytosol] + 4.4587e-09 prot_Q14376 [extracellular] => UDP-N-acetyl-D-galactosamine [cytosol] | several | - | GALE | -
HMR_4159No1: (No1) | UDP-N-acetyl-D-galactosamine [cytosol] + 1.1205e-06 prot_Q14376 [extracellular] => UDP-N-acetylglucosamine [cytosol] | several | - | GALE | -
HMR_4158No2: (No2) | pmet_HMR_4158 [cytosol] + 1.1201 prot_Q3KQV9 [extracellular] => PPi [cytosol] + UDP-N-acetylglucosamine [cytosol] | several | - | UAP1L1 | -
HMR_4300No2: (No2) | pmet_HMR_4300 [cytosol] + 7.8247e-06 prot_Q06210 [extracellular] => glucosamine-6-phosphate [cytosol] + glutamate [cytosol] | several | - | GFPT1 | -
HMR_4299No2: (No2) | pmet_HMR_4299 [cytosol] + 1.0684e-06 prot_Q8TDQ7 [extracellular] => fructose-6-phosphate [cytosol] + H+ [cytosol] + NH3 [cytosol] | several | - | GNPDA2 | -
HMR_4629No2: (No2) | pmet_HMR_4629 [cytosol] + 1.0643e-07 prot_Q6PRD7 [extracellular] => acetate [cytosol] + glucosamine-6-phosphate [cytosol] | several | - | CEMP1 | -
arm_HMR_3988: (arm) | chitobiose + H2O => pmet_HMR_3988 | lysosome | - | HEXB or HEXD or HEXA | -
HMR_3988No1: (No1) | pmet_HMR_3988 [lysosome] + 2.0032e-07 prot_P07686 [extracellular] => 2 N-acetylglucosamine [lysosome] | several | - | HEXB | -
HMR_3988No2: (No2) | pmet_HMR_3988 [lysosome] + 2.0032e-07 prot_Q8WVB3 [extracellular] => 2 N-acetylglucosamine [lysosome] | several | - | HEXD | -
HMR_3988No3: (No3) | pmet_HMR_3988 [lysosome] + 2.0032e-07 prot_P06865 [extracellular] => 2 N-acetylglucosamine [lysosome] | several | - | HEXA | -
HMR_4124No1: (No1) | H+ [endoplasmic reticulum] + UDP-glucuronate [endoplasmic reticulum] + 0.00016437 prot_Q8NBZ7 [extracellular] => CO2 [endoplasmic reticulum] + UDP-xylose [endoplasmic reticulum] | several | - | UXS1 | -
arm_HMR_4494: (arm) | ATP + glucosamine => pmet_HMR_4494 | cytosol | - | HKDC1 or HK1 or HK2 | -
HMR_4494No1: (No1) | 4.4587e-06 prot_Q2TB90 [extracellular] + pmet_HMR_4494 [cytosol] => ADP [cytosol] + glucosamine-6-phosphate [cytosol] + H+ [cytosol] | several | - | HKDC1 | -
HMR_4494No2: (No2) | 4.4587e-06 prot_P19367 [extracellular] + pmet_HMR_4494 [cytosol] => ADP [cytosol] + glucosamine-6-phosphate [cytosol] + H+ [cytosol] | several | - | HK1 | -
HMR_4494No3: (No3) | 4.4587e-06 prot_P52789 [extracellular] + pmet_HMR_4494 [cytosol] => ADP [cytosol] + glucosamine-6-phosphate [cytosol] + H+ [cytosol] | several | - | HK2 | -
HMR_4525No1: (No1) | H2O [endoplasmic reticulum] + UDP-N-acetylglucosamine [endoplasmic reticulum] + 8.0128e-05 prot_Q9Y223 [extracellular] => H+ [endoplasmic reticulum] + N-acetyl-D-mannosamine [endoplasmic reticulum] + UDP [endoplasmic reticulum] | several | - | GNE | -
HMR_8371No1: (No1) | H2O [cytosol] + mannose-6-phosphate [cytosol] + PEP [cytosol] + 0.00021204 prot_Q9NR45 [extracellular] => 3-deoxy-D-glycero-D-galacto-2-nonulosonic acid-9-phosphate [cytosol] + Pi [cytosol] | several | - | NANS | -
HMR_8672No1: (No1) | H+ [Golgi apparatus] + UDP-glucuronate [Golgi apparatus] + 0.00016437 prot_Q8NBZ7 [extracellular] => CO2 [Golgi apparatus] + UDP-xylose [Golgi apparatus] | several | - | UXS1 | -
HMR_4532No1: (No1) | CMP-neuNGc [cytosol] + PPi [cytosol] + 7.1408e-05 prot_Q8NFW8 [extracellular] => CTP [cytosol] + neungc [cytosol] | several | - | CMAS | -
HMR_4532_REVNo1: (reversible) (No1) | CTP [cytosol] + neungc [cytosol] + 7.1408e-05 prot_Q8NFW8 [extracellular] => CMP-neuNGc [cytosol] + PPi [cytosol] | several | - | CMAS | -
HMR_4536No1: (No1) | CMP-N-acetylneuraminate [nucleus] + PPi [nucleus] + 7.1408e-05 prot_Q8NFW8 [extracellular] => CTP [nucleus] + N-acetylneuraminate [nucleus] | several | - | CMAS | -
HMR_4536_REVNo1: (reversible) (No1) | CTP [nucleus] + N-acetylneuraminate [nucleus] + 7.1408e-05 prot_Q8NFW8 [extracellular] => CMP-N-acetylneuraminate [nucleus] + PPi [nucleus] | several | - | CMAS | -

Genes: MANSC1, HEXB, HEXD, HEXA, UXS1, UAP1, UAP1L1, GALE, GNPDA1, GNPDA2, GFPT2, GFPT1, HKDC1, HK1, HK2, NAGK, GNE, RENBP, NANS, NANP, CMAS, GNPNAT1, AMDHD2, CEMP1, PGM3, TGDS, NPL